Cardiolipin Biosynthesis CL(22:5(7Z,10Z,13Z,16Z,19Z)/20:2(11Z,14Z)/20:2(11Z,14Z)/20:3(11Z,14Z,17Z)) (SMP0330728)

Organism: Mus musculus
Category: Metabolite Pathway / Metabolic

Description
Cardiolipin (CL) is an important component of the inner mitochondrial membrane where it constitutes about 20% of the total lipid composition. It is essential for the optimal function of numerous enzymes that are involved in mitochondrial energy metabolism (Wikipedia). Cardiolipin biosynthesis occurs mainly in the mitochondria, but there also exists an alternative synthesis route for CDP-diacylglycerol that takes place in the endoplasmic reticulum. This second route may supplement this pathway. All membrane-localized enzymes are coloured dark green in the image. First, dihydroxyacetone phosphate (or glycerone phosphate) from glycolysis is used by the cytosolic enzyme glycerol-3-phosphate dehydrogenase [NAD(+)] to synthesize sn-glycerol 3-phosphate. Second, the mitochondrial outer membrane enzyme glycerol-3-phosphate acyltransferase esterifies an acyl-group to the sn-1 position of sn-glycerol 3-phosphate to form 1-acyl-sn-glycerol 3-phosphate (lysophosphatidic acid or LPA). Third, the enzyme 1-acyl-sn-glycerol-3-phosphate acyltransferase converts LPA into phosphatidic acid (PA or 1,2-diacyl-sn-glycerol 3-phosphate) by esterifying an acyl-group to the sn-2 position of the glycerol backbone. PA is then transferred to the inner mitochondrial membrane to continue cardiolipin synthesis. Fourth, magnesium-dependent phosphatidate cytidylyltransferase catalyzes the conversion of PA into CDP-diacylglycerol. Fifth, CDP-diacylglycerol--glycerol-3-phosphate 3-phosphatidyltransferase synthesizes phosphatidylglycerophosphate (PGP). Sixth, phosphatidylglycerophosphatase and protein-tyrosine phosphatase dephosphorylates PGP to form phosphatidylglycerol (PG). Last, cardiolipin synthase catalyzes the synthesis of cardiolipin by transferring a phosphatidyl group from a second CDP-diacylglycerol to PG. It requires a divalent metal cation cofactor.

References
PMID 3027100, PMID 3755721, PMID 3015943, PMID 1721057, PMID 16682971, PMID 16141072